A3R12 (sirno/niche_expansion_data): Cell Envelope Biosynthesis
Organism: an organism or community that the file does not name
115 reactions and 49 genes.
The model file names no subsystems; reactions are grouped by the subsystem or pathway that their identifiers have in BiGG, VMH, KEGG or MetaCyc, so a group may be only a fragment of its pathway.

1. 3-oxoacyl-[acyl-carrier-protein] reductase (n-C4:0), EC 1.1.1.100
   Acetoacetyl-ACP + H+ + NADPH <=> (3R)-3-Hydroxyacyl-[acyl-carrier protein] + NADP+  (cytosol)
   Genes: SEED_fig_6666666_304701_peg_3625 or SEED_fig_6666666_304701_peg_4157 or SEED_fig_6666666_304701_peg_558 or SEED_fig_6666666_304701_peg_626

2. 3-hydroxyacyl-[acyl-carrier-protein] dehydratase (n-C4:0), EC 4.2.1.58
   (3R)-3-Hydroxyacyl-[acyl-carrier protein] => But-2-enoyl-[acyl-carrier protein] + H2O  (cytosol)
   Genes: SEED_fig_6666666_304701_peg_2463 or SEED_fig_6666666_304701_peg_998

3. Enoyl-[acyl-carrier-protein] reductase (NADH) (n-C4:0), EC 2.3.1.-
   But-2-enoyl-[acyl-carrier protein] + H+ + NADH => Butyryl-ACP (n-C4:0ACP) + NAD+  (cytosol)
   Genes: SEED_fig_6666666_304701_peg_602

4. 3-oxoacyl-[acyl-carrier-protein] synthase (n-C6:0), EC 2.3.1.86
   Butyryl-ACP (n-C4:0ACP) + H+ + Malonyl-[acyl-carrier protein] => 3-Oxohexanoyl-[acyl-carrier protein] + Acyl carrier protein + CO2  (cytosol)
   Genes: SEED_fig_6666666_304701_peg_166 or SEED_fig_6666666_304701_peg_3623 or SEED_fig_6666666_304701_peg_71

5. 3-oxoacyl-[acyl-carrier-protein] reductase (n-C6:0), EC 2.3.1.86
   3-Oxohexanoyl-[acyl-carrier protein] + H+ + NADPH <=> (R)-3-Hydroxyhexanoyl-[acyl-carrier protein] + NADP+  (cytosol)
   Genes: SEED_fig_6666666_304701_peg_3625 or SEED_fig_6666666_304701_peg_4157 or SEED_fig_6666666_304701_peg_558 or SEED_fig_6666666_304701_peg_626

6. 3-hydroxyacyl-[acyl-carrier-protein] dehydratase (n-C6:0), EC 4.2.1.59
   (R)-3-Hydroxyhexanoyl-[acyl-carrier protein] => H2O + Trans-Hex-2-enoyl-[acyl-carrier protein]  (cytosol)
   Genes: SEED_fig_6666666_304701_peg_2463 or SEED_fig_6666666_304701_peg_998

7. Enoyl-[acyl-carrier-protein] reductase (NADH) (n-C6:0), EC 2.3.1.-
   H+ + NADH + Trans-Hex-2-enoyl-[acyl-carrier protein] => Hexanoyl-ACP (n-C6:0ACP) + NAD+  (cytosol)
   Genes: SEED_fig_6666666_304701_peg_602

8. 3-oxoacyl-[acyl-carrier-protein] synthase (n-C8:0), EC 2.3.1.86
   H+ + Hexanoyl-ACP (n-C6:0ACP) + Malonyl-[acyl-carrier protein] => 3-Oxooctanoyl-[acyl-carrier protein] + Acyl carrier protein + CO2  (cytosol)
   Genes: SEED_fig_6666666_304701_peg_166 or SEED_fig_6666666_304701_peg_3623 or SEED_fig_6666666_304701_peg_71

9. 3-oxoacyl-[acyl-carrier-protein] reductase (n-C8:0), EC 2.3.1.86
   3-Oxooctanoyl-[acyl-carrier protein] + H+ + NADPH <=> (R)-3-Hydroxyoctanoyl-[acyl-carrier protein] + NADP+  (cytosol)
   Genes: SEED_fig_6666666_304701_peg_3625 or SEED_fig_6666666_304701_peg_4157 or SEED_fig_6666666_304701_peg_558 or SEED_fig_6666666_304701_peg_626

10. 3-hydroxyacyl-[acyl-carrier-protein] dehydratase (n-C8:0), EC 4.2.1.59
   (R)-3-Hydroxyoctanoyl-[acyl-carrier protein] => H2O + Trans-Oct-2-enoyl-[acyl-carrier protein]  (cytosol)
   Genes: SEED_fig_6666666_304701_peg_2463 or SEED_fig_6666666_304701_peg_998

11. Enoyl-[acyl-carrier-protein] reductase (NADH) (n-C8:0), EC 2.3.1.-
   H+ + NADH + Trans-Oct-2-enoyl-[acyl-carrier protein] => NAD+ + Octanoyl-ACP (n-C8:0ACP)  (cytosol)
   Genes: SEED_fig_6666666_304701_peg_602

12. 3-oxoacyl-[acyl-carrier-protein] synthase (n-C10:0), EC 2.3.1.86
   H+ + Malonyl-[acyl-carrier protein] + Octanoyl-ACP (n-C8:0ACP) => 3-Oxodecanoyl-[acyl-carrier protein] + Acyl carrier protein + CO2  (cytosol)
   Genes: SEED_fig_6666666_304701_peg_166 or SEED_fig_6666666_304701_peg_3623 or SEED_fig_6666666_304701_peg_71

13. 3-oxoacyl-[acyl-carrier-protein] reductase (n-C10:0), EC 2.3.1.86
   3-Oxodecanoyl-[acyl-carrier protein] + H+ + NADPH <=> (R)-3-Hydroxydecanoyl-[acyl-carrier protein] + NADP+  (cytosol)
   Genes: SEED_fig_6666666_304701_peg_3625 or SEED_fig_6666666_304701_peg_4157 or SEED_fig_6666666_304701_peg_558 or SEED_fig_6666666_304701_peg_626

14. 3-hydroxyacyl-[acyl-carrier-protein] dehydratase (n-C10:0), EC 4.2.1.59
   (R)-3-Hydroxydecanoyl-[acyl-carrier protein] => H2O + Trans-Dec-2-enoyl-[acyl-carrier protein]  (cytosol)
   Genes: SEED_fig_6666666_304701_peg_2463 or SEED_fig_6666666_304701_peg_998

15. Enoyl-[acyl-carrier-protein] reductase (NADH) (n-C10:0), EC 2.3.1.-
   H+ + NADH + Trans-Dec-2-enoyl-[acyl-carrier protein] => Decanoyl-ACP (n-C10:0ACP) + NAD+  (cytosol)
   Genes: SEED_fig_6666666_304701_peg_602

16. 3-oxoacyl-[acyl-carrier-protein] synthase (n-C12:0), EC 2.3.1.86
   Decanoyl-ACP (n-C10:0ACP) + H+ + Malonyl-[acyl-carrier protein] => 3-Oxododecanoyl-[acyl-carrier protein] + Acyl carrier protein + CO2  (cytosol)
   Genes: SEED_fig_6666666_304701_peg_166 or SEED_fig_6666666_304701_peg_3623 or SEED_fig_6666666_304701_peg_71

17. 3-oxoacyl-[acyl-carrier-protein] reductase (n-C12:0), EC 2.3.1.86
   3-Oxododecanoyl-[acyl-carrier protein] + H+ + NADPH <=> (R)-3-Hydroxydodecanoyl-[acyl-carrier protein] + NADP+  (cytosol)
   Genes: SEED_fig_6666666_304701_peg_3625 or SEED_fig_6666666_304701_peg_4157 or SEED_fig_6666666_304701_peg_558 or SEED_fig_6666666_304701_peg_626

18. 3-hydroxyacyl-[acyl-carrier-protein] dehydratase (n-C12:0), EC 4.2.1.59
   (R)-3-Hydroxydodecanoyl-[acyl-carrier protein] => H2O + Trans-Dodec-2-enoyl-[acyl-carrier protein]  (cytosol)
   Genes: SEED_fig_6666666_304701_peg_2463 or SEED_fig_6666666_304701_peg_998

19. Enoyl-[acyl-carrier-protein] reductase (NADH) (n-C12:0), EC 2.3.1.-
   H+ + NADH + Trans-Dodec-2-enoyl-[acyl-carrier protein] => Dodecanoyl-ACP (n-C12:0ACP) + NAD+  (cytosol)
   Genes: SEED_fig_6666666_304701_peg_602

20. 3-oxoacyl-[acyl-carrier-protein] synthase (n-C14:0), EC 2.3.1.86
   Dodecanoyl-ACP (n-C12:0ACP) + H+ + Malonyl-[acyl-carrier protein] => 3-Oxotetradecanoyl-[acyl-carrier protein] + Acyl carrier protein + CO2  (cytosol)
   Genes: SEED_fig_6666666_304701_peg_166 or SEED_fig_6666666_304701_peg_3623 or SEED_fig_6666666_304701_peg_71

21. 3-oxoacyl-[acyl-carrier-protein] reductase (n-C14:0), EC 2.3.1.86
   3-Oxotetradecanoyl-[acyl-carrier protein] + H+ + NADPH <=> (R)-3-Hydroxytetradecanoyl-[acyl-carrier protein] + NADP+  (cytosol)
   Genes: SEED_fig_6666666_304701_peg_3625 or SEED_fig_6666666_304701_peg_4157 or SEED_fig_6666666_304701_peg_558 or SEED_fig_6666666_304701_peg_626

22. 3-hydroxyacyl-[acyl-carrier-protein] dehydratase (n-C14:0), EC 4.2.1.59
   (R)-3-Hydroxytetradecanoyl-[acyl-carrier protein] => H2O + Trans-Tetradec-2-enoyl-[acyl-carrier protein]  (cytosol)
   Genes: SEED_fig_6666666_304701_peg_2463 or SEED_fig_6666666_304701_peg_998

23. Enoyl-[acyl-carrier-protein] reductase (NADH) (n-C14:0), EC 2.3.1.-
   H+ + NADH + Trans-Tetradec-2-enoyl-[acyl-carrier protein] => Myristoyl-ACP (n-C14:0ACP) + NAD+  (cytosol)
   Genes: SEED_fig_6666666_304701_peg_602

24. 3-oxoacyl-[acyl-carrier-protein] synthase (n-C16:0), EC 2.3.1.86
   H+ + Malonyl-[acyl-carrier protein] + Myristoyl-ACP (n-C14:0ACP) => 3-Oxohexadecanoyl-[acyl-carrier protein] + Acyl carrier protein + CO2  (cytosol)
   Genes: SEED_fig_6666666_304701_peg_166 or SEED_fig_6666666_304701_peg_3623 or SEED_fig_6666666_304701_peg_71

25. 3-oxoacyl-[acyl-carrier-protein] reductase (n-C16:0), EC 2.3.1.86
   3-Oxohexadecanoyl-[acyl-carrier protein] + H+ + NADPH <=> R-3-hydroxypalmitoyl-[acyl-carrier protein] + NADP+  (cytosol)
   Genes: SEED_fig_6666666_304701_peg_3625 or SEED_fig_6666666_304701_peg_4157 or SEED_fig_6666666_304701_peg_558 or SEED_fig_6666666_304701_peg_626

26. 3-hydroxyacyl-[acyl-carrier-protein] dehydratase (n-C16:0), EC 4.2.1.59
   R-3-hydroxypalmitoyl-[acyl-carrier protein] => H2O + Trans-Hexadec-2-enoyl-[acyl-carrier protein]  (cytosol)
   Genes: SEED_fig_6666666_304701_peg_2463 or SEED_fig_6666666_304701_peg_998

27. Enoyl-[acyl-carrier-protein] reductase (NADH) (n-C16:0), EC 1.3.1.9
   H+ + NADH + Trans-Hexadec-2-enoyl-[acyl-carrier protein] => NAD+ + Palmitoyl-ACP (n-C16:0ACP)  (cytosol)
   Genes: SEED_fig_6666666_304701_peg_602

28. 3-oxoacyl-[acyl-carrier-protein] synthase (n-C18:0), EC 2.3.1.41
   H+ + Malonyl-[acyl-carrier protein] + Palmitoyl-ACP (n-C16:0ACP) => 3-Oxooctadecanoyl-[acyl-carrier protein] + Acyl carrier protein + CO2  (cytosol)
   Genes: SEED_fig_6666666_304701_peg_166 or SEED_fig_6666666_304701_peg_3623 or SEED_fig_6666666_304701_peg_71

29. 3-oxoacyl-[acyl-carrier-protein] reductase (n-C18:0), EC 1.1.1.100
   3-Oxooctadecanoyl-[acyl-carrier protein] + H+ + NADPH <=> (R)-3-Hydroxyoctadecanoyl-[acyl-carrier protein] + NADP+  (cytosol)
   Genes: SEED_fig_6666666_304701_peg_3625 or SEED_fig_6666666_304701_peg_4157 or SEED_fig_6666666_304701_peg_558 or SEED_fig_6666666_304701_peg_626

30. 3-hydroxyacyl-[acyl-carrier-protein] dehydratase (n-C18:0), EC 4.2.1.61
   (R)-3-Hydroxyoctadecanoyl-[acyl-carrier protein] => H2O + Trans-octadec-2-enoyl-[acyl-carrier protein]  (cytosol)
   Genes: SEED_fig_6666666_304701_peg_2463 or SEED_fig_6666666_304701_peg_998

31. Enoyl-[acyl-carrier-protein] reductase (NADH) (n-C18:0), EC 1.3.1.9
   H+ + NADH + Trans-octadec-2-enoyl-[acyl-carrier protein] => NAD+ + Octadecanoyl-ACP (n-C18:0ACP)  (cytosol)
   Genes: SEED_fig_6666666_304701_peg_602

32. Acyl-[acyl-carrier-protein] synthetase (n-C14:0), EC 6.2.1.20
   Acyl carrier protein + ATP + Tetradecanoate (n-C14:0) => AMP + Myristoyl-ACP (n-C14:0ACP) + Diphosphate  (cytosol)
   Genes: SEED_fig_6666666_304701_peg_2536 or SEED_fig_6666666_304701_peg_3624

33. Fatty-acyl-ACP hydrolase, EC 3.1.2.14
   H2O + Myristoyl-ACP (n-C14:0ACP) => Acyl carrier protein + H+ + Tetradecanoate (n-C14:0)  (cytosol)
   Genes: SEED_fig_6666666_304701_peg_479

34. Acyl-[acyl-carrier-protein] synthetase  (n-C14:1), EC 6.2.1.20
   Acyl carrier protein + ATP + Tetradecenoate (n-C14:1) => AMP + Diphosphate + Cis-tetradec-7-enoyl-[acyl-carrier protein] (n-C14:1)  (cytosol)
   Genes: SEED_fig_6666666_304701_peg_2536 or SEED_fig_6666666_304701_peg_3624

35. 3-oxoacyl-[acyl-carrier-protein] synthase (n-C16:1), EC 2.3.1.41
   H+ + Malonyl-[acyl-carrier protein] + Cis-tetradec-7-enoyl-[acyl-carrier protein] (n-C14:1) => 3-oxo-cis-palm-9-eoyl-[acyl-carrier protein] + Acyl carrier protein + CO2  (cytosol)
   Genes: SEED_fig_6666666_304701_peg_166 or SEED_fig_6666666_304701_peg_71

36. 3-oxoacyl-[acyl-carrier-protein] reductase (n-C16:1), EC 1.1.1.100
   3-oxo-cis-palm-9-eoyl-[acyl-carrier protein] + H+ + NADPH => (R)-3-hydroxy-cis-palm-9-eoyl-[acyl-carrier protein] + NADP+  (cytosol)
   Genes: SEED_fig_6666666_304701_peg_3625 or SEED_fig_6666666_304701_peg_4157 or SEED_fig_6666666_304701_peg_558 or SEED_fig_6666666_304701_peg_626

37. 3-hydroxyacyl-[acyl-carrier-protein] dehydratase (n-C16:1), EC 4.2.1.61
   (R)-3-hydroxy-cis-palm-9-eoyl-[acyl-carrier protein] => H2O + Trans-3-cis-9-palmitoleoyl-[acyl-carrier protein]  (cytosol)
   Genes: SEED_fig_6666666_304701_peg_2463 or SEED_fig_6666666_304701_peg_998

38. Enoyl-[acyl-carrier-protein] reductase (NADH) (n-C16:1), EC 1.3.1.9
   H+ + NADH + Trans-3-cis-9-palmitoleoyl-[acyl-carrier protein] => Cis-hexadec-9-enoyl-[acyl-carrier protein] (n-C16:1) + NAD+  (cytosol)
   Genes: SEED_fig_6666666_304701_peg_602

39. 3-oxoacyl-[acyl-carrier-protein] synthase (n-C18:1), EC 2.3.1.179
   H+ + Cis-hexadec-9-enoyl-[acyl-carrier protein] (n-C16:1) + Malonyl-[acyl-carrier protein] => 3-oxo-cis-vacc-11-enoyl-[acyl-carrier protein] + Acyl carrier protein + CO2  (cytosol)
   Genes: SEED_fig_6666666_304701_peg_166 or SEED_fig_6666666_304701_peg_3623 or SEED_fig_6666666_304701_peg_71

40. 3-oxoacyl-[acyl-carrier-protein] reductase (n-C18:1), EC 1.1.1.100
   3-oxo-cis-vacc-11-enoyl-[acyl-carrier protein] + H+ + NADPH => (R)-3-hydroxy-cis-vacc-11-enoyl-[acyl-carrier protein] + NADP+  (cytosol)
   Genes: SEED_fig_6666666_304701_peg_3625 or SEED_fig_6666666_304701_peg_4157 or SEED_fig_6666666_304701_peg_558 or SEED_fig_6666666_304701_peg_626

41. 3-hydroxyacyl-[acyl-carrier-protein] dehydratase (n-C18:1), EC 4.2.1.61
   (R)-3-hydroxy-cis-vacc-11-enoyl-[acyl-carrier protein] => H2O + Trans-3-cis-11-vacceoyl-[acyl-carrier protein]  (cytosol)
   Genes: SEED_fig_6666666_304701_peg_2463 or SEED_fig_6666666_304701_peg_998

42. Enoyl-[acyl-carrier-protein] reductase (NADH) (n-C18:1), EC 1.3.1.9
   H+ + NADH + Trans-3-cis-11-vacceoyl-[acyl-carrier protein] => NAD+ + Cis-octadec-11-enoyl-[acyl-carrier protein] (n-C18:1)  (cytosol)
   Genes: SEED_fig_6666666_304701_peg_602

43. Acyl-[acyl-carrier-protein] synthetase  (n-C16:0), EC 6.2.1.20
   Acyl carrier protein + ATP + Hexadecanoate (n-C16:0) => AMP + Palmitoyl-ACP (n-C16:0ACP) + Diphosphate  (cytosol)
   Genes: SEED_fig_6666666_304701_peg_2536 or SEED_fig_6666666_304701_peg_3624

44. Fatty-acyl-ACP hydrolase, EC 3.1.2.14
   H2O + Palmitoyl-ACP (n-C16:0ACP) => Acyl carrier protein + H+ + Hexadecanoate (n-C16:0)  (cytosol)
   Genes: SEED_fig_6666666_304701_peg_479

45. Acyl-[acyl-carrier-protein] synthetase  (n-C16:1)
   Acyl carrier protein + ATP + Hexadecenoate (n-C16:1) => AMP + Cis-hexadec-9-enoyl-[acyl-carrier protein] (n-C16:1) + Diphosphate  (cytosol)
   Genes: SEED_fig_6666666_304701_peg_2536 or SEED_fig_6666666_304701_peg_3624

46. Fatty-acyl-ACP hydrolase, EC 3.1.2.14
   H2O + Cis-hexadec-9-enoyl-[acyl-carrier protein] (n-C16:1) => Acyl carrier protein + H+ + Hexadecenoate (n-C16:1)  (cytosol)
   Genes: SEED_fig_6666666_304701_peg_479

47. Acyl-[acyl-carrier-protein] synthetase  (n-C18:1)
   Acyl carrier protein + ATP + Octadecenoate (n-C18:1) => AMP + Cis-octadec-11-enoyl-[acyl-carrier protein] (n-C18:1) + Diphosphate  (cytosol)
   Genes: SEED_fig_6666666_304701_peg_2536 or SEED_fig_6666666_304701_peg_3624

48. Acyl-[acyl-carrier-protein] synthetase  (n-C18:0), EC 6.2.1.20
   Acyl carrier protein + ATP + Octadecanoate (n-C18:0) => AMP + Octadecanoyl-ACP (n-C18:0ACP) + Diphosphate  (cytosol)
   Genes: SEED_fig_6666666_304701_peg_2536 or SEED_fig_6666666_304701_peg_3624

49. Acyl-[acyl-carrier-protein] synthetase  (n-C12:0), EC 6.2.1.
   Acyl carrier protein + ATP + Dodecanoate (n-C12:0) => AMP + Dodecanoyl-ACP (n-C12:0ACP) + Diphosphate  (cytosol)
   Genes: SEED_fig_6666666_304701_peg_2536 or SEED_fig_6666666_304701_peg_3624

50. Fatty-acyl-ACP hydrolase, EC 3.1.2.21
   Dodecanoyl-ACP (n-C12:0ACP) + H2O => Acyl carrier protein + Dodecanoate (n-C12:0) + H+  (cytosol)
   Genes: SEED_fig_6666666_304701_peg_479

51. Acyl-[acyl-carrier-protein] synthetase  (n-C10:0), EC 6.2.1.20
   Acyl carrier protein + ATP + Decanoate (n-C10:0) => AMP + Decanoyl-ACP (n-C10:0ACP) + Diphosphate  (cytosol)
   Genes: SEED_fig_6666666_304701_peg_2536 or SEED_fig_6666666_304701_peg_3624

52. Fatty-acyl-ACP hydrolase, EC 3.1.2.21
   Decanoyl-ACP (n-C10:0ACP) + H2O => Acyl carrier protein + Decanoate (n-C10:0) + H+  (cytosol)
   Genes: SEED_fig_6666666_304701_peg_479

53. Acyl-[acyl-carrier-protein] synthetase  (n-C8:0), EC 6.2.1.
   Acyl carrier protein + ATP + Octanoate (n-C8:0) => AMP + Octanoyl-ACP (n-C8:0ACP) + Diphosphate  (cytosol)
   Genes: SEED_fig_6666666_304701_peg_2536 or SEED_fig_6666666_304701_peg_3624

54. Fatty-acyl-ACP hydrolase, EC 3.1.2.21
   H2O + Octanoyl-ACP (n-C8:0ACP) => Acyl carrier protein + H+ + Octanoate (n-C8:0)  (cytosol)
   Genes: SEED_fig_6666666_304701_peg_479

55. Fatty-acyl-ACP hydrolase, EC 3.1.2.14
   H2O + Cis-tetradec-7-enoyl-[acyl-carrier protein] (n-C14:1) => Acyl carrier protein + H+ + Tetradecenoate (n-C14:1)  (cytosol)
   Genes: SEED_fig_6666666_304701_peg_479

56. Trans-2-decenoyl-ACP isomerase
   Trans-Dec-2-enoyl-[acyl-carrier protein] <=> Cis-dec-3-enoyl-[acyl-carrier protein] (n-C10:1)  (cytosol)
   Genes: SEED_fig_6666666_304701_peg_2463

57. 3-oxoacyl-[acyl-carrier-protein] synthase (n-C12:1), EC 2.3.1.41
   Cis-dec-3-enoyl-[acyl-carrier protein] (n-C10:1) + H+ + Malonyl-[acyl-carrier protein] => 3-oxo-cis-dodec-5-enoyl-[acyl-carrier protein] + Acyl carrier protein + CO2  (cytosol)
   Genes: SEED_fig_6666666_304701_peg_166 or SEED_fig_6666666_304701_peg_71

58. 3-oxoacyl-[acyl-carrier-protein] reductase (n-C12:1), EC 1.1.1.100
   3-oxo-cis-dodec-5-enoyl-[acyl-carrier protein] + H+ + NADPH => (R)-3-hydroxy-cis-dodec-5-enoyl-[acyl-carrier protein] + NADP+  (cytosol)
   Genes: SEED_fig_6666666_304701_peg_3625 or SEED_fig_6666666_304701_peg_4157 or SEED_fig_6666666_304701_peg_558 or SEED_fig_6666666_304701_peg_626

59. 3-hydroxyacyl-[acyl-carrier-protein] dehydratase (n-C12:1), EC 4.2.1.61
   (R)-3-hydroxy-cis-dodec-5-enoyl-[acyl-carrier protein] => H2O + Trans-3-cis-5-dodecenoyl-[acyl-carrier protein]  (cytosol)
   Genes: SEED_fig_6666666_304701_peg_2463 or SEED_fig_6666666_304701_peg_998

60. Enoyl-[acyl-carrier-protein] reductase (NADH) (n-C12:1), EC 1.3.1.9
   H+ + NADH + Trans-3-cis-5-dodecenoyl-[acyl-carrier protein] => Cis-dodec-5-enoyl-[acyl-carrier protein] (n-C12:1) + NAD+  (cytosol)
   Genes: SEED_fig_6666666_304701_peg_602

61. 3-oxoacyl-[acyl-carrier-protein] synthase (n-C14:1), EC 2.3.1.41
   Cis-dodec-5-enoyl-[acyl-carrier protein] (n-C12:1) + H+ + Malonyl-[acyl-carrier protein] => 3-oxo-cis-myristol-7-eoyl-[acyl-carrier protein] + Acyl carrier protein + CO2  (cytosol)
   Genes: SEED_fig_6666666_304701_peg_166 or SEED_fig_6666666_304701_peg_71

62. 3-oxoacyl-[acyl-carrier-protein] reductase (n-C14:1), EC 1.1.1.100
   3-oxo-cis-myristol-7-eoyl-[acyl-carrier protein] + H+ + NADPH => (R)-3-hydroxy-cis-myristol-7-eoyl-[acyl-carrier protein] + NADP+  (cytosol)
   Genes: SEED_fig_6666666_304701_peg_3625 or SEED_fig_6666666_304701_peg_4157 or SEED_fig_6666666_304701_peg_558 or SEED_fig_6666666_304701_peg_626

63. 3-hydroxyacyl-[acyl-carrier-protein] dehydratase (n-C14:1), EC 4.2.1.61
   (R)-3-hydroxy-cis-myristol-7-eoyl-[acyl-carrier protein] => H2O + Trans-3-cis-7-myristoleoyl-[acyl-carrier protein]  (cytosol)
   Genes: SEED_fig_6666666_304701_peg_2463 or SEED_fig_6666666_304701_peg_998

64. Enoyl-[acyl-carrier-protein] reductase (NADH) (n-C14:1), EC 1.3.1.9
   H+ + NADH + Trans-3-cis-7-myristoleoyl-[acyl-carrier protein] => NAD+ + Cis-tetradec-7-enoyl-[acyl-carrier protein] (n-C14:1)  (cytosol)
   Genes: SEED_fig_6666666_304701_peg_602

65. D-alanine-D-alanine ligase (reversible), EC 6.3.2.4
   2 D-Alanine + ATP <=> ADP + D-Alanyl-D-alanine + H+ + Phosphate  (cytosol)
   Genes: SEED_fig_6666666_304701_peg_926

66. UDP-N-acetylmuramoyl-L-alanyl-D-glutamyl-meso-2,6-diaminopimeloyl-D-alanyl-D-alanine synthetase, EC 6.3.2.10
   D-Alanyl-D-alanine + ATP + UDP-N-acetylmuramoyl-L-alanyl-D-gamma-glutamyl-meso-2,6-diaminopimelate => ADP + H+ + Phosphate + UDP-N-acetylmuramoyl-L-alanyl-D-glutamyl-meso-2,6-diaminopimeloyl-D-alanyl-D-alanine  (cytosol)
   Genes: SEED_fig_6666666_304701_peg_932

67. Phospho-N-acetylmuramoyl-pentapeptide-transferase (meso-2,6-diaminopimelate), EC 2.7.8.13
   Undecaprenyl phosphate + UDP-N-acetylmuramoyl-L-alanyl-D-glutamyl-meso-2,6-diaminopimeloyl-D-alanyl-D-alanine => Undecaprenyl-diphospho-N-acetylmuramoyl-L-alanyl-D-glutamyl-meso-2,6-diaminopimeloyl-D-alanyl-D-alanine + UMP  (cytosol)
   Genes: SEED_fig_6666666_304701_peg_931

68. UDP-N-acetylglucosamine-N-acetylmuramyl-(pentapeptide)pyrophosphoryl-undecaprenol N-acetylglucosamine transferase, EC 2.4.1.227
   UDP-N-acetyl-D-glucosamine + Undecaprenyl-diphospho-N-acetylmuramoyl-L-alanyl-D-glutamyl-meso-2,6-diaminopimeloyl-D-alanyl-D-alanine => H+ + Undecaprenyl-diphospho-N-acetylmuramoyl-(N-acetylglucosamine)-L-ala-D-glu-meso-2,6-diaminopimeloyl-D-ala-D-ala + UDP  (cytosol)
   Genes: SEED_fig_6666666_304701_peg_928

69. Ethanolamine ammonia-lyase, EC 4.3.1.7
   Ethanolamine => Acetaldehyde + Ammonium  (cytosol)
   Genes: SEED_fig_6666666_304701_peg_3982 or SEED_fig_6666666_304701_peg_3983 or (SEED_fig_6666666_304701_peg_3982 and SEED_fig_6666666_304701_peg_3983)

70. Fatty-acid-CoA ligase (decanoate transport via vectoral Co-A coupling)
   ATP [cytosol] + CoA [cytosol] + Decanoate (n-C10:0) [periplasm] + H+ [periplasm] => AMP [cytosol] + Decanoyl-CoA (n-C10:0CoA) [cytosol] + H+ [cytosol] + Diphosphate [cytosol]
   Genes: SEED_fig_6666666_304701_peg_1319 or SEED_fig_6666666_304701_peg_2788 or SEED_fig_6666666_304701_peg_3752

71. Fatty-acid-CoA thioesterase (decanoate), EC 3.1.2.2
   Decanoyl-CoA (n-C10:0CoA) + H2O => CoA + Decanoate (n-C10:0) + H+  (cytosol)
   Genes: SEED_fig_6666666_304701_peg_2483

72. Fatty-acid-CoA ligase (dodecanoate transport via vectoral Co-A coupling)
   ATP [cytosol] + CoA [cytosol] + Dodecanoate (n-C12:0) [periplasm] + H+ [periplasm] => AMP [cytosol] + Dodecanoyl-CoA (n-C12:0CoA) [cytosol] + H+ [cytosol] + Diphosphate [cytosol]
   Genes: SEED_fig_6666666_304701_peg_1319 or SEED_fig_6666666_304701_peg_2788 or SEED_fig_6666666_304701_peg_3752

73. Fatty-acid-CoA thioesterase (dodecanoate), EC 3.1.2.2
   Dodecanoyl-CoA (n-C12:0CoA) + H2O => CoA + Dodecanoate (n-C12:0) + H+  (cytosol)
   Genes: SEED_fig_6666666_304701_peg_2483

74. Fatty-acid-CoA ligase (tetradecanoate transport via vectoral Co-A coupling)
   ATP [cytosol] + CoA [cytosol] + H+ [periplasm] + Tetradecanoate (n-C14:0) [periplasm] => AMP [cytosol] + H+ [cytosol] + Diphosphate [cytosol] + Tetradecanoyl-CoA (n-C14:0CoA) [cytosol]
   Genes: SEED_fig_6666666_304701_peg_1319 or SEED_fig_6666666_304701_peg_2788 or SEED_fig_6666666_304701_peg_3752

75. Fatty-acid-CoA thioesterase (tetradecanoate), EC 3.1.2.2
   H2O + Tetradecanoyl-CoA (n-C14:0CoA) => CoA + H+ + Tetradecanoate (n-C14:0)  (cytosol)
   Genes: SEED_fig_6666666_304701_peg_1137 or SEED_fig_6666666_304701_peg_2483

76. Fatty-acid-CoA ligase (tetradecenoate transport via vectoral Co-A coupling)
   ATP [cytosol] + CoA [cytosol] + H+ [periplasm] + Tetradecenoate (n-C14:1) [periplasm] => AMP [cytosol] + H+ [cytosol] + Diphosphate [cytosol] + Tetradecenoyl-CoA (n-C14:1CoA) [cytosol]
   Genes: SEED_fig_6666666_304701_peg_1319 or SEED_fig_6666666_304701_peg_2788 or SEED_fig_6666666_304701_peg_3752

77. Fatty-acid-CoA thioesterase (tetradecenoate)
   H2O + Tetradecenoyl-CoA (n-C14:1CoA) => CoA + H+ + Tetradecenoate (n-C14:1)  (cytosol)
   Genes: SEED_fig_6666666_304701_peg_2483

78. Fatty-acid-CoA ligase (hexadecanoate transport via vectoral Co-A coupling)
   ATP [cytosol] + CoA [cytosol] + H+ [periplasm] + Hexadecanoate (n-C16:0) [periplasm] => AMP [cytosol] + H+ [cytosol] + Palmitoyl-CoA (n-C16:0CoA) [cytosol] + Diphosphate [cytosol]
   Genes: SEED_fig_6666666_304701_peg_1319 or SEED_fig_6666666_304701_peg_2788 or SEED_fig_6666666_304701_peg_3752

79. Fatty-acid-CoA thioesterase (hexadecanoate), EC 3.1.2.22
   H2O + Palmitoyl-CoA (n-C16:0CoA) => CoA + H+ + Hexadecanoate (n-C16:0)  (cytosol)
   Genes: SEED_fig_6666666_304701_peg_1137 or SEED_fig_6666666_304701_peg_2483

80. Fatty-acid-CoA ligase (hexadecenoate transport via vectoral Co-A coupling)
   ATP [cytosol] + CoA [cytosol] + H+ [periplasm] + Hexadecenoate (n-C16:1) [periplasm] => AMP [cytosol] + H+ [cytosol] + Hexadecenoyl-CoA (n-C16:1CoA) [cytosol] + Diphosphate [cytosol]
   Genes: SEED_fig_6666666_304701_peg_1319 or SEED_fig_6666666_304701_peg_2788 or SEED_fig_6666666_304701_peg_3752

81. Fatty-acid-CoA thioesterase (hexadecenoate)
   H2O + Hexadecenoyl-CoA (n-C16:1CoA) => CoA + H+ + Hexadecenoate (n-C16:1)  (cytosol)
   Genes: SEED_fig_6666666_304701_peg_1137 or SEED_fig_6666666_304701_peg_2483

82. Fatty-acid-CoA ligase (octadecanoate transport via vectoral Co-A coupling)
   ATP [cytosol] + CoA [cytosol] + H+ [periplasm] + Octadecanoate (n-C18:0) [periplasm] => AMP [cytosol] + H+ [cytosol] + Diphosphate [cytosol] + Stearoyl-CoA (n-C18:0CoA) [cytosol]
   Genes: SEED_fig_6666666_304701_peg_1319 or SEED_fig_6666666_304701_peg_2788 or SEED_fig_6666666_304701_peg_3752

83. Fatty-acid-CoA thioesterase (octadecanoate), EC 3.1.2.2
   H2O + Stearoyl-CoA (n-C18:0CoA) => CoA + H+ + Octadecanoate (n-C18:0)  (cytosol)
   Genes: SEED_fig_6666666_304701_peg_2483

84. Fatty-acid-CoA ligase (octadecenoate transport via vectoral Co-A coupling)
   ATP [cytosol] + CoA [cytosol] + H+ [periplasm] + Octadecenoate (n-C18:1) [periplasm] => AMP [cytosol] + H+ [cytosol] + Octadecenoyl-CoA (n-C18:1CoA) [cytosol] + Diphosphate [cytosol]
   Genes: SEED_fig_6666666_304701_peg_1319 or SEED_fig_6666666_304701_peg_2788 or SEED_fig_6666666_304701_peg_3752

85. Fatty-acid-CoA thioesterase (octadecenoate)
   H2O + Octadecenoyl-CoA (n-C18:1CoA) => CoA + H+ + Octadecenoate (n-C18:1)  (cytosol)
   Genes: SEED_fig_6666666_304701_peg_2483

86. Fatty-acid-CoA ligase (hexanoate transport via vectoral Co-A coupling)
   ATP [cytosol] + CoA [cytosol] + H+ [periplasm] + Hexanoate (n-C6:0) [periplasm] => AMP [cytosol] + H+ [cytosol] + Hexanoyl-CoA (n-C6:0CoA) [cytosol] + Diphosphate [cytosol]
   Genes: SEED_fig_6666666_304701_peg_1319 or SEED_fig_6666666_304701_peg_2788 or SEED_fig_6666666_304701_peg_3752

87. Fatty-acid-CoA thioesterase (hexanoate)
   H2O + Hexanoyl-CoA (n-C6:0CoA) => CoA + H+ + Hexanoate (n-C6:0)  (cytosol)
   Genes: SEED_fig_6666666_304701_peg_2483

88. Fatty-acid-CoA ligase (octanoate transport via vectoral Co-A coupling)
   ATP [cytosol] + CoA [cytosol] + H+ [periplasm] + Octanoate (n-C8:0) [periplasm] => AMP [cytosol] + H+ [cytosol] + Octanoyl-CoA (n-C8:0CoA) [cytosol] + Diphosphate [cytosol]
   Genes: SEED_fig_6666666_304701_peg_1319 or SEED_fig_6666666_304701_peg_2788 or SEED_fig_6666666_304701_peg_3752

89. Fatty-acid-CoA thioesterase (octanoate)
   H2O + Octanoyl-CoA (n-C8:0CoA) => CoA + H+ + Octanoate (n-C8:0)  (cytosol)
   Genes: SEED_fig_6666666_304701_peg_2483

90. Glucosamine-1-phosphate N-acetyltransferase, EC 2.3.1.157
   Acetyl-CoA + D-Glucosamine 1-phosphate => N-Acetyl-D-glucosamine 1-phosphate + CoA + H+  (cytosol)
   Genes: SEED_fig_6666666_304701_peg_668

91. UDP-N-acetylglucosamine diphosphorylase, EC 2.7.7.23
   N-Acetyl-D-glucosamine 1-phosphate + H+ + UTP => Diphosphate + UDP-N-acetyl-D-glucosamine  (cytosol)
   Genes: SEED_fig_6666666_304701_peg_668

92. UDP-N-acetylglucosamine:undecaprenylphosphate N-acetylglucosamine -1-phosphate transferase
   UDP-N-acetyl-D-glucosamine + Undecaprenyl phosphate => UMP + Undecaprenyl diphospho N-acetyl-glucosamine  (cytosol)
   Genes: SEED_fig_6666666_304701_peg_2710

93. UDP-N-acetylglucosamine 1-carboxyvinyltransferase, EC 2.5.1.7
   Phosphoenolpyruvate + UDP-N-acetyl-D-glucosamine => Phosphate + UDP-N-acetyl-3-O-(1-carboxyvinyl)-D-glucosamine  (cytosol)
   Genes: SEED_fig_6666666_304701_peg_835

94. UDP-N-acetylenolpyruvoylglucosamine reductase, EC 1.3.1.98
   H+ + NADPH + UDP-N-acetyl-3-O-(1-carboxyvinyl)-D-glucosamine => NADP+ + UDP-N-acetylmuramate  (cytosol)
   Genes: SEED_fig_6666666_304701_peg_1805

95. UDP-N-acetylmuramoyl-L-alanine synthetase, EC 6.3.2.8
   L-Alanine + ATP + UDP-N-acetylmuramate => ADP + H+ + Phosphate + UDP-N-acetylmuramoyl-L-alanine  (cytosol)
   Genes: SEED_fig_6666666_304701_peg_927

96. UDP-N-acetylmuramoyl-L-alanyl-D-glutamate synthetase, EC 6.3.2.9
   ATP + D-Glutamate + UDP-N-acetylmuramoyl-L-alanine => ADP + H+ + Phosphate + UDP-N-acetylmuramoyl-L-alanyl-D-glutamate  (cytosol)
   Genes: SEED_fig_6666666_304701_peg_930

97. UDP-N-acetylmuramoyl-L-alanyl-D-glutamyl-meso-2,6-diaminopimelate synthetase, EC 6.3.2.13
   Meso-2,6-Diaminoheptanedioate + ATP + UDP-N-acetylmuramoyl-L-alanyl-D-glutamate => ADP + H+ + Phosphate + UDP-N-acetylmuramoyl-L-alanyl-D-gamma-glutamyl-meso-2,6-diaminopimelate  (cytosol)
   Genes: SEED_fig_6666666_304701_peg_933

98. Glucose-1-phosphate thymidylyltransferase, EC 2.7.7.24
   DTTP + D-Glucose 1-phosphate + H+ => DTDPglucose + Diphosphate  (cytosol)
   Genes: SEED_fig_6666666_304701_peg_3633

99. DTDPglucose 4,6-dehydratase, EC 4.2.1.46
   DTDPglucose => DTDP-4-dehydro-6-deoxy-D-glucose + H2O  (cytosol)
   Genes: SEED_fig_6666666_304701_peg_3634 or SEED_fig_6666666_304701_peg_4248

100. DTDP-4-dehydrorhamnose 3,5-epimerase, EC 5.1.3.13
   DTDP-4-dehydro-6-deoxy-D-glucose => DTDP-4-dehydro-6-deoxy-L-mannose  (cytosol)
   Genes: SEED_fig_6666666_304701_peg_3632

101. DTDP-4-dehydrorhamnose reductase, EC 1.1.1.133
   DTDP-4-dehydro-6-deoxy-L-mannose + H+ + NADPH => DTDP-L-rhamnose + NADP+  (cytosol)
   Genes: SEED_fig_6666666_304701_peg_3631

102. UTP-glucose-1-phosphate uridylyltransferase (irreversible), EC 2.7.7.9
   D-Glucose 1-phosphate + H+ + UTP => Diphosphate + UDPglucose  (cytosol)
   Genes: SEED_fig_6666666_304701_peg_2704

103. UDPglucose 6-dehydrogenase, EC 1.1.1.22
   H2O + 2 NAD+ + UDPglucose => 3 H+ + 2 NADH + UDP-D-glucuronate  (cytosol)
   Genes: SEED_fig_6666666_304701_peg_1934 or SEED_fig_6666666_304701_peg_2705

104. Glutamine-fructose-6-phosphate transaminase, EC 2.6.1.16
   D-Fructose 6-phosphate + L-Glutamine => D-Glucosamine 6-phosphate + L-Glutamate  (cytosol)
   Genes: SEED_fig_6666666_304701_peg_1421 or SEED_fig_6666666_304701_peg_670

105. Phosphoglucosamine mutase, EC 5.4.2.10
   D-Glucosamine 1-phosphate <=> D-Glucosamine 6-phosphate  (cytosol)
   Genes: SEED_fig_6666666_304701_peg_1978 or SEED_fig_6666666_304701_peg_3708

106. Myo-inositol 1-phosphatase, EC 3.1.3.25
   H2O + 1D-myo-Inositol 1-phosphate => Myo-Inositol + Phosphate  (cytosol)
   Genes: SEED_fig_6666666_304701_peg_1699

107. Phosphlipase A (phosphatidylethanolamine)
   H2O + 0.02 Phosphatidylethanolamine (ecoli) => H+ + 0.36 Hexadecanoate (n-C16:0) + 0.07 Hexadecenoate (n-C16:1) + 0.5 Octadecenoate (n-C18:1) + 0.02 Tetradecanoate (n-C14:0) + 0.05 Tetradecenoate (n-C14:1) + 0.02 Acyl-glycerophosphoethanolamine (E.coli)  (cytosol)

108. Lysophospholipase L (acyl-glycerophosphoethanolamine)
   H2O + 0.02 Acyl-glycerophosphoethanolamine (E.coli) => Sn-Glycero-3-phosphoethanolamine + H+ + 0.36 Hexadecanoate (n-C16:0) + 0.07 Hexadecenoate (n-C16:1) + 0.5 Octadecenoate (n-C18:1) + 0.02 Tetradecanoate (n-C14:0) + 0.05 Tetradecenoate (n-C14:1)  (cytosol)
   Genes: SEED_fig_6666666_304701_peg_2623

109. Undecaprenyl-diphosphatase
   H2O + Undecaprenyl diphosphate => H+ + Phosphate + Undecaprenyl phosphate  (cytosol)
   Genes: SEED_fig_6666666_304701_peg_4342

110. Undecaprenyl phosphate 4-amino-4-deoxy L-arabinose synthase
   Undecaprenyl phosphate + Uridine 5''-diphospho-{beta}-4-deoxy-4-amino-L-arabinose => Undecaprenyl phosphate-4-amino-4-deoxy-L-arabinose + UDP  (cytosol)
   Genes: SEED_fig_6666666_304701_peg_4394

111. Undecaprenyl-diphosphatase (periplasm)
   H2O + Undecaprenyl diphosphate => H+ + Phosphate + Undecaprenyl phosphate  (extracellular space)
   Genes: SEED_fig_6666666_304701_peg_4342

112. Undecaprenyl-diphosphatase (periplasm)
   H2O + Undecaprenyl diphosphate => H+ + Phosphate + Undecaprenyl phosphate  (periplasm)
   Genes: SEED_fig_6666666_304701_peg_4342

113. UDPgalactopyranose mutase, EC 5.4.99.9
   UDPgalactose => UDP-D-galacto-1,4-furanose  (cytosol)

114. GDP-mannose phyrophosphatase, EC 3.6.1.21
   GDP-D-mannose + H2O => GMP + 2 H+ + D-Mannose 1-phosphate  (cytosol)

115. Mannose-1-phosphate guanylyltransferase (GDP), EC 2.7.7.22
   GDP + H+ + D-Mannose 1-phosphate => GDP-D-mannose + Phosphate  (cytosol)
   Genes: SEED_fig_6666666_304701_peg_39 or SEED_fig_6666666_304701_peg_4089

Genes: SEED_fig_6666666_304701_peg_2463, SEED_fig_6666666_304701_peg_998, SEED_fig_6666666_304701_peg_3625, SEED_fig_6666666_304701_peg_4157, SEED_fig_6666666_304701_peg_558, SEED_fig_6666666_304701_peg_626, SEED_fig_6666666_304701_peg_166, SEED_fig_6666666_304701_peg_3623, SEED_fig_6666666_304701_peg_71, SEED_fig_6666666_304701_peg_2536, SEED_fig_6666666_304701_peg_3624, SEED_fig_6666666_304701_peg_2710, SEED_fig_6666666_304701_peg_926, SEED_fig_6666666_304701_peg_602, SEED_fig_6666666_304701_peg_3982, SEED_fig_6666666_304701_peg_3983, SEED_fig_6666666_304701_peg_479, SEED_fig_6666666_304701_peg_2483, SEED_fig_6666666_304701_peg_1137, SEED_fig_6666666_304701_peg_1319, SEED_fig_6666666_304701_peg_2788, SEED_fig_6666666_304701_peg_3752, SEED_fig_6666666_304701_peg_668, SEED_fig_6666666_304701_peg_3633, SEED_fig_6666666_304701_peg_2704, SEED_fig_6666666_304701_peg_1421, SEED_fig_6666666_304701_peg_670, SEED_fig_6666666_304701_peg_2623, SEED_fig_6666666_304701_peg_39, SEED_fig_6666666_304701_peg_4089, SEED_fig_6666666_304701_peg_1699, SEED_fig_6666666_304701_peg_931, SEED_fig_6666666_304701_peg_1978, SEED_fig_6666666_304701_peg_3708, SEED_fig_6666666_304701_peg_3632, SEED_fig_6666666_304701_peg_3631, SEED_fig_6666666_304701_peg_3634, SEED_fig_6666666_304701_peg_4248, SEED_fig_6666666_304701_peg_933, SEED_fig_6666666_304701_peg_835, SEED_fig_6666666_304701_peg_928, SEED_fig_6666666_304701_peg_930, SEED_fig_6666666_304701_peg_927, SEED_fig_6666666_304701_peg_1805, SEED_fig_6666666_304701_peg_4342, SEED_fig_6666666_304701_peg_1934, SEED_fig_6666666_304701_peg_2705, SEED_fig_6666666_304701_peg_932, SEED_fig_6666666_304701_peg_4394